One subsystem of Path2Models BMID000000140294, a genome-scale metabolic model of Rhodomicrobium vannielii (strain ATCC 17100 / ATH 3.1.1 / DSM 162 / LMG 4299): 17 reactions and 27 genes.
The model assigns no subsystems; reactions are grouped by the KEGG pathway of their KEGG reaction, so a group may be only a fragment of its pathway. Arrows are two-way because the pipeline did not curate directions.

1. ATP:L-aspartate 4-phosphotransferase, EC 2.7.2.4
   ATP + L-aspartate(1-) <-> 4-phosphonato-L-aspartic acid(2-) + ADP  (intracellular)
   Genes: Rvan_2733 or MetaCyc_GHZT_2773_MONOMER

2. L-Aspartate-4-semialdehyde:NADP+ oxidoreductase (phosphorylating), EC 1.2.1.11
   H(+) + 4-phosphonato-L-aspartic acid(2-) + NADPH <-> L-aspartate 4-semialdehyde + NADP(+) + phosphate  (intracellular)
   Genes: Rvan_3485 or MetaCyc_GHZT_3532_MONOMER

3. L-Homoserine:NAD+ oxidoreductase, EC 1.1.1.3
   H(+) + NADH(2-) + L-aspartate 4-semialdehyde <-> L-homoserine zwitterion + NAD(+)  (intracellular)
   Genes: Rvan_3670

4. L-homoserine:NADP+ oxidoreductase, EC 1.1.1.3
   H(+) + L-aspartate 4-semialdehyde + NADPH <-> L-homoserine zwitterion + NADP(+)  (intracellular)
   Genes: Rvan_3670 or MetaCyc_GHZT_3719_MONOMER

5. 2,3,4,5-Tetrahydrodipicolinate:NADP+ oxidoreductase, EC 1.3.1.26
   H(+) + NADPH + (S)-2,3-dihydrodipicolinate <-> (S)-2,3,4,5-tetrahydrodipicolinate(2-) + NADP(+)  (intracellular)
   Genes: Rvan_0675

6. 2,3,4,5-Tetrahydrodipicolinate:NAD+ oxidoreductase, EC 1.3.1.26
   H(+) + NADH(2-) + (S)-2,3-dihydrodipicolinate <-> (S)-2,3,4,5-tetrahydrodipicolinate(2-) + NAD(+)  (intracellular)
   Genes: Rvan_0675

7. Succinyl-CoA:2,3,4,5-tetrahydropyridine-2,6-dicarboxylate N-succinyltransferase, EC 2.3.1.117
   H2O + (S)-2,3,4,5-tetrahydrodipicolinate(2-) + succinyl-CoA(5-) <-> CoA + L-2-succinylamino-6-oxoheptanedioate(3-)  (intracellular)
   Genes: Rvan_3118

8. N-Succinyl-L-2,6-diaminoheptanedioate:2-oxoglutarate amino-transferase, EC 2.6.1.17
   L-2-succinylamino-6-oxoheptanedioate(3-) + L-glutamate <-> N-(3-carboxylatopropionyl)-LL-2,6-diaminopimelate(2-) + 2-oxoglutarate  (intracellular)
   Genes: Rvan_2375

9. acetyl-CoA:2-oxoglutarate C-acetyltransferase (thioester-hydrolysing, carboxymethyl forming), EC 2.3.3.14, 4.1.3.21
   H2O + 2-oxoglutarate + acetyl-CoA(4-) <-> H(+) + (2R)-homocitrate + CoA  (intracellular)
   Genes: Rvan_1127 or MetaCyc_GHZT_1141_MONOMER

10. 2-Hydroxybutane-1,2,4-tricarboxylate hydro-lyase, EC 4.2.1.114, 4.2.1.36, 4.2.1.79
   H2O + but-1-ene-1,2,4-tricarboxylate <-> (2R)-homocitrate  (intracellular)
   Genes: Rvan_1154

11. N-Succinyl-LL-2,6-diaminoheptanedioate amidohydrolase, EC 3.5.1.18
   succinate(2-) + (2S,6S)-2,6-diaminopimelic acid dizwitterion <-> N-(3-carboxylatopropionyl)-LL-2,6-diaminopimelate(2-) + H2O  (intracellular)
   Genes: Rvan_0100 or Rvan_3121 or MetaCyc_GHZT_3163_MONOMER or MetaCyc_GHZT_101_MONOMER

12. R04336, EC 3.5.99.-
   H(+) + H2O + (S)-2,3,4,5-tetrahydrodipicolinate(2-) <-> (S)-2-amino-6-oxopimelate  (intracellular)

13. L-aspartate-4-semialdehyde hydro-lyase [adding pyruvate and cyclizing; (2S,4S)-4-hydroxy-2,3,4,5-tetrahydrodipicolinate-forming], EC 4.3.3.-, 4.3.3.7
   pyruvate + L-aspartate 4-semialdehyde <-> H(+) + H2O + (4S)-4-hydroxy-2,3,4,5-tetrahydro-(2S)-dipicolinate  (intracellular)
   Genes: Rvan_2645 or MetaCyc_GHZT_2684_MONOMER

14. UDP-N-acetylmuramoyl-L-alanyl-D-glutamyl-meso-2,6-diaminoheptanedioate:D-alanyl-D-alanine ligase(ADP-forming), EC 6.3.2.10, 6.3.2.15
   H(+) + UDP-N-acetylmuramoyl-L-alanyl-D-glutamyl-6-carboxy-L-lysyl-D-alanyl-D-alanine + ADP + phosphate <-> UDP-N-acetylmuramoyl-L-alanyl-D-gamma-glutamyl-meso-2,6-diaminoheptanedioate(4-) + ATP + D-alanyl-D-alanine  (intracellular)
   Genes: Rvan_2120 or MetaCyc_GHZT_2149_MONOMER

15. UDP-N-acetylmuramoyl-L-alanyl-D-glutamate:(L)-meso-2,6-diaminoheptanedioate gamma-ligase (ADP-forming), EC 6.3.2.13
   H(+) + UDP-N-acetylmuramoyl-L-alanyl-D-gamma-glutamyl-meso-2,6-diaminoheptanedioate(4-) + ADP + phosphate <-> ATP + meso-2,6-diaminopimelic acid dizwitterion + UDP-N-acetylmuramoyl-L-alanyl-D-glutamate(4-)  (intracellular)
   Genes: Rvan_2121 or MetaCyc_GHZT_2150_MONOMER

16. LL-2,6-Diaminoheptanedioate 2-epimerase, EC 5.1.1.7
   (2S,6S)-2,6-diaminopimelic acid dizwitterion <-> meso-2,6-diaminopimelic acid dizwitterion  (intracellular)
   Genes: Rvan_2252 or MetaCyc_GHZT_2288_MONOMER

17. meso-2,6-diaminoheptanedioate carboxy-lyase (L-lysine-forming), EC 4.1.1.20
   H(+) + meso-2,6-diaminopimelic acid dizwitterion <-> CO(2) + L-lysinium(1+)  (intracellular)
   Genes: Rvan_2407 or MetaCyc_GHZT_2336_MONOMER or MetaCyc_GHZT_2445_MONOMER

Genes: Rvan_2733, MetaCyc_GHZT_2773_MONOMER, Rvan_3485, MetaCyc_GHZT_3532_MONOMER, Rvan_3670, MetaCyc_GHZT_3719_MONOMER, Rvan_2120, MetaCyc_GHZT_2149_MONOMER, Rvan_2645, MetaCyc_GHZT_2684_MONOMER, Rvan_0675, Rvan_3118, Rvan_2375, Rvan_0100, Rvan_3121, MetaCyc_GHZT_3163_MONOMER, MetaCyc_GHZT_101_MONOMER, Rvan_2252, MetaCyc_GHZT_2288_MONOMER, Rvan_2407, MetaCyc_GHZT_2336_MONOMER, MetaCyc_GHZT_2445_MONOMER, Rvan_1127, MetaCyc_GHZT_1141_MONOMER, Rvan_2121, MetaCyc_GHZT_2150_MONOMER, Rvan_1154

Subsystem: Lysine biosynthesis